AGORA2 Staphylococcus aureus NN54: NAD metabolism
Organism: Staphylococcus aureus NN54
10 reactions and 8 genes.

1. NAD Kinase, EC 2.7.1.23
   ATP + Nicotinamide adenine dinucleotide → ADP + proton + Nicotinamide adenine dinucleotide phosphate  (cytosol)
   Genes: NN54_RS05095

2. NAD kinase (dTTP), EC 2.7.1.23
   dTTP + Nicotinamide adenine dinucleotide → dTDP + proton + Nicotinamide adenine dinucleotide phosphate  (cytosol)
   Genes: NN54_RS05095

3. Purine-Nucleoside Phosphorylase, EC 2.4.2.-, 2.4.2.1
   hydrogenphosphate + N-Ribosylnicotinamide ⇌ proton + Nicotinamide + alpha-D-Ribose 1-phosphate  (cytosol)
   Genes: NN54_RS11510 or NN54_RS01330

4. nicotinamidase, EC 3.5.1.19
   Water + Nicotinamide → Nicotinate + Ammonium  (cytosol)
   Genes: NN54_RS05600

5. NAPRTase, EC 2.4.2.11
   proton + Nicotinate + 5-Phospho-alpha-D-ribose 1-diphosphate → Nicotinate D-ribonucleotide + Diphosphate  (cytosol)
   Genes: NN54_RS05570

6. Nicotinate-Nucleotide Adenylyltransferase, EC 2.7.7.1, 2.7.7.18
   ATP + proton + Nicotinate D-ribonucleotide → Deamino-NAD+ + Diphosphate  (cytosol)
   Genes: 1161392.3.2185_4.peg

7. NAD synthase (nh3), EC 6.3.1.5, 6.3.5.1
   ATP + Deamino-NAD+ + Ammonium → AMP + proton + Nicotinamide adenine dinucleotide + Diphosphate  (cytosol)
   Genes: 1161392.3.1034.peg

8. Nicotinate-nucleotide dimethylbenzimidazole phosphoribosyltransferase, EC 2.4.2.21
   5,6-Dimethylbenzimidazole + Nicotinate D-ribonucleotide → N1-(5-Phospho-alpha-D-ribosyl)-5,6-dimethylbenzimidazole + proton + Nicotinate  (cytosol)

9. nucleotide phosphatase, EC 2.4.2.1
   proton + Nicotinate + alpha-D-Ribose 1-phosphate ⇌ Nicotinate D-ribonucleoside + hydrogenphosphate  (cytosol)
   Genes: NN54_RS11510 or NN54_RS01330

10. Nicotinate D-Ribonucleotide Phosphohydrolase, EC 3.1.3.-, 3.1.3.5
   Water + Nicotinate D-ribonucleotide → Nicotinate D-ribonucleoside + hydrogenphosphate  (cytosol)
   Genes: NN54_RS08900